Urea cycle in Acinetobacter baumannii Canada BC1
Subsystem of AGORA2 Acinetobacter baumannii Canada BC1, a genome-scale metabolic model of Acinetobacter baumannii Canada BC1, version 2.01. It holds 7 reactions and 9 genes.

reaction | equation | compartment | EC | gene rule | PMID
N-acetylglutamate synthase | Acetyl-CoA + L-glutamate -> N-acetyl-L-glutamate(2-) + CoA + H+ | cytosol | 2.3.1.1 | 903924.3.1263_1.peg or 903924.3.298_19_1.peg or 903924.3.298_19_1.peg or 903924.3.495_1.peg | -
Acetylornithine deacetylase, reversible | N(2)-acetyl-L-ornithine + H2O <-> Acetate + Ornithine | cytosol | 3.5.1.14, 3.5.1.16 | 903924.3.1501_10.peg or 903924.3.1640_14.peg or 903924.3.2038_10.peg or 903924.3.2533_8.peg | -
ornithine carbamoyltransferase | Carbamoyl phosphate + Ornithine <-> L-citrulline + H+ + phosphate | cytosol | 2.1.3.3 | 903924.3.2583_21.peg | -
Ornithine Decarboxylase | H+ + Ornithine -> CO2 + Putrescine | cytosol | 4.1.1.17 | - | -
Spermidine Synthase | S-Adenosylmethioninamine + Putrescine -> 5-Methylthioadenosine + H+ + Spermidine | cytosol | 2.5.1.16 | - | -
N-acetyl-g-glutamyl-phosphate reductase | 2-acetamido-5-oxopentanoate + NADP+ + phosphate <-> N-acetyl-L-gamma-glutamyl phosphate(3-) + H+ + NADPH | cytosol | 1.2.1.38 | 903924.3.3157.peg | -
L-Glutamate 5-Semialdehyde Dehydratase (Spontaneous) | L-Glutamate 5-semialdehyde -> 1-Pyrroline-5-carboxylate + H2O + H+ | cytosol | - | - | -

Genes: 903924.3.1263_1.peg, 903924.3.298_19_1.peg, 903924.3.495_1.peg, 903924.3.1501_10.peg, 903924.3.1640_14.peg, 903924.3.2038_10.peg, 903924.3.2533_8.peg, 903924.3.3157.peg, 903924.3.2583_21.peg